coenzyme A biosynthesis II (eukaryotic) in an organism or community that the file does not name
Subsystem of C_beijerinckii_13821 (DriesClose/Validation-PaRMMoSaHN), a genome-scale metabolic model of an organism or community that the file does not name. It holds 3 reactions and 3 genes.

1. N-[(R)-4'-Phosphopantothenoyl]-L-cysteine carboxy-lyase (rxn02341_c0), EC 4.1.1.36
   H+ + (R)-4'-Phosphopantothenoyl-L-cysteine => CO2 + Phosphopantetheine  (cytosol)
   Genes: EGBHEG_19380

2. ATP:pantetheine-4'-phosphate adenylyltransferase (rxn02175_c0), EC 2.7.7.3
   ATP + Phosphopantetheine <=> PPi + Dephospho-CoA  (cytosol)
   Genes: EGBHEG_19465

3. ATP:dephospho-CoA 3'-phosphotransferase (rxn00100_c0), EC 2.7.1.24
   ATP + Dephospho-CoA => H+ + ADP + CoA  (cytosol)
   Genes: EGBHEG_17135